One subsystem of Generated by homology with MetaCyc database (JunGeng/Microbiota-D3), a genome-scale metabolic model of Streptococcus sp. M143: 5 reactions and 3 genes.

1. inosine phosphorylase, EC 2.4.2.1
   inosine + phosphate <-> hypoxanthine + alpha-D-ribose-1-phosphate  (system)
   Genes: WP_000576456.1 or WP_025168396.1
   Evidence: PMID 11337031

2. guanosine phosphorylase, EC 2.4.2.15, 2.4.2.1
   guanosine + phosphate <-> guanine + alpha-D-ribose-1-phosphate  (system)
   Genes: WP_000576456.1 or WP_025168396.1

3. adenosine phosphorylase, EC 2.4.2.1
   adenosine + phosphate <-> adenine + alpha-D-ribose-1-phosphate  (system)
   Genes: WP_025168396.1

4. phosphodeoxyribomutase;alpha-D-ribose 1,5-phosphomutase, EC 5.4.2.7
   alpha-D-ribose-1-phosphate <-> ribose-5-phosphate  (system)
   Genes: WP_000033122.1

5. xanthosine phosphorylase;purine nucleoside phosphorylase, EC 2.4.2.1
   phosphate + xanthosine -> alpha-D-ribose-1-phosphate + xanthine  (system)
   Genes: WP_000576456.1
   Evidence: PMID 11337031, 12180982

Genes: WP_000576456.1, WP_025168396.1, WP_000033122.1

Subsystem: purine ribonucleosides degradation